One subsystem of iFX1469 (FengxuSysbio/Mech-GEM), a genome-scale metabolic model of an organism or community that the file does not name: 13 reactions and 12 genes.

- D-Glucose 6-phosphate <=> 2-Deoxy-scyllo-inosose + Phosphate in the cytoplasm. D-glucose-6-phosphate phosphate-lyase (2-deoxy-scyllo-inosose-forming), encoded by genC. Added via Manual()
- L-Glutamine + 2-Deoxy-scyllo-inosose <=> 2-Oxoglutarate + 2-Deoxy-scyllo-inosamine in the cytoplasm. L-glutamine:2-deoxy-scyllo-inosose aminotransferase, encoded by GenS1. Added via Manual()
- L-Glutamine + 3-Amino-2-3-dideoxy-scyllo-inosose <=> 2-Oxoglutarate + 2-Deoxystreptamine in the cytoplasm. L-glutamine:3-amino-2-3-dideoxy-scyllo-inosose aminotransferase, encoded by GenS2. Added via Manual()
- L-Glutamate + 3''-Oxogentamicin A2 <=> 2-Oxoglutarate + 3''-Amino-3''-deoxygentamicin A2 in the cytoplasm. 3''-dehydro-3''-amino-gentamicin-A2:2-oxoglutarate aminotransferase, encoded by GenS2. Added via Manual()
- S-Adenosyl-L-methionine + 3''-Amino-3''-deoxygentamicin A2 <=> S-Adenosyl-L-homocysteine + Gentamicin A in the cytoplasm. S-adenosyl-L-methionine:3''-dehydro-3''-amino-gentamicin-A2 N-methyltransferase, encoded by GenN. Added via Manual()
- Gentamicin A [cytoplasm] => Gentamicin A [extracellular]. GM-A exchange, no gene assigned. Added via Manual()
- 2-Deoxystreptamine + UDP-N-acetyl-D-glucosamine <=> 2'-N-Acetylparomamine + UDP in the cytoplasm. UDP-N-acetyl-alpha-D-glucosamine:2-deoxystreptamine N-acetyl-D-glucosaminyltransferase, encoded by GA0070618_2315 or GA0070618_2320. Added via Manual()
- H2O + 2'-N-Acetylparomamine => Acetate + Paromamine in the cytoplasm. 2-N-acetylparomamine hydrolase (acetate-forming), encoded by GenD or neoL. Added via Manual()
- Paromamine + UDP-D-xylose <=> Gentamicin A2 + UDP in the cytoplasm. UDP-D-xylose:paromamine alpha-D-xylosyltransferase, encoded by GenM2. Added via Manual()
- Gentamicin A2 + NAD+ <=> H+ + 3''-Oxogentamicin A2 + NADH in the cytoplasm. gentamicin-A2:NAD+ 3''-oxidoreductase, encoded by GenD2. Added via Manual()
- 2-Deoxy-scyllo-inosamine + NAD+ <=> H+ + 3-Amino-2-3-dideoxy-scyllo-inosose + NADH in the cytoplasm. 2-deoxy-scyllo-inosamine:Nicotinamide adenine dinucleotideP+ 1-oxidoreductase, encoded by genE. Added via Manual()
- UDP-D-glucuronate <=> CO2 + UDP-D-xylose in the cytoplasm. UDP-D-glucuronate carboxy-lyase (UDP-D-xylose-forming), encoded by GA0070618_2067. Added via Manual()
Boundary reactions, extracellular, leaves the system: Gentamicin A.

Subsystem: Neomycin, kanamycin and gentamicin biosynthesis